Path2Models BMID000000140727: Arginine and proline metabolism
Organism: Aminobacterium colombiense (strain DSM 12261 / ALA-1)
33 reactions and 53 genes.
The model assigns no subsystems; reactions are grouped by the KEGG pathway of their KEGG reaction, so a group may be only a fragment of its pathway. Arrows are two-way because the pipeline did not curate directions.

1. L-Glutamate:ammonia ligase (ADP-forming), EC 6.3.1.2
   H(+) + L-glutamine zwitterion + ADP + phosphate <-> NH4(+) + ATP + L-glutamate  (intracellular)
   Genes: AMICO_RS07215 or MetaCyc_GHQ0_1469_MONOMER

2. L-glutamate:NAD+ oxidoreductase (deaminating), EC 1.4.1.2, 1.4.1.3, 1.4.1.4
   H2O + NAD(+) + L-glutamate <-> H(+) + NADH(2-) + NH4(+) + 2-oxoglutarate  (intracellular)
   Genes: AMICO_RS01885 or AMICO_RS00680 or AMICO_RS01860 or AMICO_RS02600 or AMICO_RS06020 or gltA or AMICO_RS08180 or AMICO_RS08915

3. L-Glutamate:NADP+ oxidoreductase (deaminating), EC 1.4.1.13, 1.4.1.2, 1.4.1.3, 1.4.1.4
   H2O + NADP(+) + L-glutamate <-> H(+) + NH4(+) + 2-oxoglutarate + NADPH  (intracellular)
   Genes: AMICO_RS01885 or AMICO_RS00680 or AMICO_RS01860 or AMICO_RS02600 or AMICO_RS06020 or gltA or AMICO_RS08180 or AMICO_RS08915 or MetaCyc_GHQ0_1423_MONOMER

4. L-erythro-4-hydroxyglutamate:2-oxoglutarate aminotransferase, EC 2.6.1.1, 2.6.1.23
   2-oxoglutarate + 4-hydroxy-L-glutamate(1-) <-> L-glutamate + D-4-hydroxy-2-oxoglutarate  (intracellular)
   Genes: AMICO_RS00680 or AMICO_RS01860 or AMICO_RS02600 or AMICO_RS06020 or AMICO_RS08180 or AMICO_RS08915

5. D-4-Hydroxy-2-oxoglutarate glyoxylate-lyase, EC 4.1.1.3, 4.1.2.14, 4.1.3.16
   pyruvate + glyoxylate <-> D-4-hydroxy-2-oxoglutarate  (intracellular)
   Genes: AMICO_RS01315 or AMICO_RS03785 or AMICO_RS04505 or AMICO_RS07910 or AMICO_RS08490 or eda

6. D-Aspartate:2-oxoglutarate aminotransferase, EC 2.6.1.21
   4-hydroxy-L-glutamate(1-) + oxaloacetate <-> D-4-hydroxy-2-oxoglutarate + D-aspartate(1-)  (intracellular)
   Genes: AMICO_RS00680 or AMICO_RS01860 or AMICO_RS02600 or AMICO_RS06020 or AMICO_RS08180 or AMICO_RS08915

7. ATP:L-glutamate 5-phosphotransferase, EC 2.7.2.11
   ATP + L-glutamate <-> L-gamma-glutamyl phosphate(2-) + ADP  (intracellular)
   Genes: proB or MetaCyc_GHQ0_237_MONOMER

8. L-glutamate-5-semialdehyde:NADP+ 5-oxidoreductase (phosphorylating), EC 1.2.1.41
   H(+) + L-gamma-glutamyl phosphate(2-) + NADPH <-> L-glutamic 5-semialdehyde zwitterion + NADP(+) + phosphate  (intracellular)
   Genes: AMICO_RS01160 or MetaCyc_GHQ0_238_MONOMER

9. R03314
   H(+) + H2O + (S)-1-pyrroline-5-carboxylate <-> L-glutamic 5-semialdehyde zwitterion  (intracellular)

10. L-Proline:NADP+ 5-oxidoreductase, EC 1.5.1.2
   2 H(+) + (S)-1-pyrroline-5-carboxylate + NADPH <-> L-proline + NADP(+)  (intracellular)
   Genes: proC or MetaCyc_GHQ0_816_MONOMER

11. trans-4-Hydroxy-L-proline:NADP+ 5-oxidoreductase, EC 1.5.1.12, 1.5.1.2
   H(+) + H(+) + NADPH + 1-pyrroline-3-hydroxy-5-carboxylate <-> NADP(+) + trans-4-hydroxy-L-proline zwitterion  (intracellular)
   Genes: proC

12. trans-4-Hydroxy-L-proline:NAD+ 5-oxidoreductase, EC 1.5.1.12, 1.5.1.2
   H(+) + H(+) + NADH(2-) + 1-pyrroline-3-hydroxy-5-carboxylate <-> NAD(+) + trans-4-hydroxy-L-proline zwitterion  (intracellular)
   Genes: proC

13. trans-4-Hydroxy-L-proline:(acceptor) oxidoreductase, EC 1.5.-.-, 1.5.1.12, 1.5.99.8
   H(+) + FADH2 + 1-pyrroline-3-hydroxy-5-carboxylate <-> trans-4-hydroxy-L-proline zwitterion + FAD  (intracellular)
   Genes: proC

14. L-Proline:NAD+ 5-oxidoreductase, EC 1.5.1.2, 1.5.99.8
   H(+) + H(+) + NADH(2-) + (S)-1-pyrroline-5-carboxylate <-> L-proline + NAD(+)  (intracellular)
   Genes: proC

15. L-ornithine ammonia-lyase (cyclizing; L-proline-forming), EC 4.3.1.12
   L-ornithinium(1+) <-> L-proline + NH4(+)  (intracellular)
   Genes: AMICO_RS04700 or AMICO_RS06375 or AMICO_RS07840 or MetaCyc_GHQ0_957_MONOMER or MetaCyc_GHQ0_1302_MONOMER or MetaCyc_GHQ0_1594_MONOMER

16. ATP:carbamate phosphotransferase, EC 2.7.2.2
   2 H(+) + carbamoyl phosphate(2-) + ADP <-> CO(2) + NH4(+) + ATP  (intracellular)
   Genes: arcC or MetaCyc_GHQ0_204_MONOMER

17. S-adenosyl-L-methionine carboxy-lyase [(5-deoxy-5-adenosyl)(3-aminopropyl)methylsulfonium-forming], EC 4.1.1.50
   H(+) + S-adenosyl-L-methionine <-> CO(2) + S-adenosylmethioninaminium  (intracellular)
   Genes: speD or MetaCyc_GHQ0_588_MONOMER

18. S-adenosylmethioninamine:putrescine 3-aminopropyltransferase, EC 2.5.1.16
   H(+) + spermidine(3+) + 5'-S-methyl-5'-thioadenosine <-> putrescine + S-adenosylmethioninaminium  (intracellular)
   Genes: speE or MetaCyc_GHQ0_354_MONOMER

19. S-adenosylmethioninamine:spermidine 3-aminopropyltransferase, EC 2.5.1.16, 2.5.1.22
   H(+) + 5'-S-methyl-5'-thioadenosine + spermine(4+) <-> spermidine(3+) + S-adenosylmethioninaminium  (intracellular)
   Genes: speE

20. L-ornithine carboxy-lyase (putrescine-forming), EC 4.1.1.17
   H(+) + L-ornithinium(1+) <-> putrescine + CO(2)  (intracellular)
   Genes: AMICO_RS01735

21. Carbon-dioxide:ammonia ligase (ADP-forming,carbamate-phosphorylating), EC 6.3.4.16
   3 H(+) + carbamoyl phosphate(2-) + 2 ADP + phosphate <-> CO(2) + NH4(+) + H2O + 2 ATP  (intracellular)
   Genes: arcC

22. urea-1-carboxylate amidohydrolase, EC 3.5.1.54
   3 H(+) + urea-1-carboxylate + H2O <-> 2 CO(2) + 2 NH4(+)  (intracellular)
   Genes: MetaCyc_GHQ0_514_MONOMER

23. L-Arginine iminohydrolase, EC 3.5.3.15, 3.5.3.6
   H2O + L-argininium(1+) <-> NH4(+) + L-citrulline zwitterion  (intracellular)
   Genes: AMICO_RS06235 or MetaCyc_GHQ0_1273_MONOMER

24. L-Citrulline:L-aspartate ligase (AMP-forming), EC 6.3.4.5
   H(+) + diphosphate(3-) + AMP + (N(omega)-L-arginino)succinate(1-) <-> L-citrulline zwitterion + ATP + L-aspartate(1-)  (intracellular)
   Genes: AMICO_RS05975 or MetaCyc_GHQ0_1222_MONOMER

25. Carbamoyl-phosphate:L-ornithine carbamoyltransferase, EC 2.1.3.3
   H(+) + L-citrulline zwitterion + phosphate <-> L-ornithinium(1+) + carbamoyl phosphate(2-)  (intracellular)
   Genes: argF or MetaCyc_GHQ0_906_MONOMER

26. L-Arginine,NADPH:oxygen oxidoreductase (nitric-oxide-forming), EC 1.14.13.165, 1.14.13.39
   4 H2O + 2 L-citrulline zwitterion + 2 nitric oxide + 3 NADP(+) <-> H(+) + 4 dioxygen + 3 NADPH + 2 L-argininium(1+)  (intracellular)
   Genes: AMICO_RS06235

27. 2-(Nomega-L-arginino)succinate arginine-lyase (fumarate-forming), EC 4.3.2.1
   L-argininium(1+) + fumarate(2-) <-> (N(omega)-L-arginino)succinate(1-)  (intracellular)
   Genes: argH or MetaCyc_GHQ0_1570_MONOMER

28. N2-(D-1,3-dicarboxypropyl)-L-arginine:NADP+ oxidoreductase (L-arginine-forming), EC 1.5.1.19
   H2O + D-nopalinate(1-) + NADP(+) <-> H(+) + 2-oxoglutarate + NADPH + L-argininium(1+)  (intracellular)
   Genes: MetaCyc_GHQ0_1300_MONOMER or MetaCyc_GHQ0_1862_MONOMER

29. L-Glutamine amidohydrolase, EC 1.4.1.13, 1.4.7.1, 3.5.1.2, 3.5.1.38, 4.3.3.6, 6.3.5.4, 6.3.5.5
   H2O + L-glutamine zwitterion <-> NH4(+) + L-glutamate  (intracellular)
   Genes: AMICO_RS07215 or MetaCyc_GHQ0_566_MONOMER or MetaCyc_GHQ0_964_MONOMER or MetaCyc_GHQ0_1423_MONOMER

30. 4-Guanidinobutanamide amidohydrolase, EC 3.5.1.4
   H2O + 4-guanidiniumylbutanamide(1+) <-> 4-guanidinobutanoic acid zwitterion + NH4(+)  (intracellular)
   Genes: MetaCyc_GHQ0_1427_MONOMER

31. L-proline:(acceptor) oxidoreductase, EC 1.5.99.8
   H(+) + AH2 + (S)-1-pyrroline-5-carboxylate <-> L-proline + an oxidized electron acceptor  (intracellular)
   Genes: proC

32. Creatinine amidohydrolase, EC 3.5.2.10
   creatinine + H2O <-> creatine zwitterion  (intracellular)
   Genes: AMICO_RS00105 or MetaCyc_GHQ0_22_MONOMER

33. Creatine amidinohydrolase, EC 3.5.3.3
   H2O + creatine zwitterion <-> urea + sarcosine  (intracellular)
   Genes: MetaCyc_GHQ0_1439_MONOMER